fenchol biosynthesis I in an organism or community that the file does not name
Subsystem of metacyc_16_0_correct_with_REVERSE (sthiele/pyasp), a genome-scale metabolic model of an organism or community that the file does not name. It holds 4 reactions.
The model file names no subsystems; reactions are grouped by the subsystem or pathway that their identifiers have in BiGG, VMH, KEGG or MetaCyc, so a group may be only a fragment of its pathway.

reaction | equation | compartment | EC | gene rule | PMID
RXN-11273 | (-)-endo-fenchol: C10H18O => alpha-fenchene: C10H16 | CCO-CYTOSOL | - | - | -
RXN-11275 | alpha-fenchene: C10H16 + 2 oxygen: O2 + NADP+: C21H25N7O17P3 + H+: H => alpha-fenchocamphorone: C9H14O + CO2: CO2 + H2O: H2O + NADPH: C21H26N7O17P3 | CCO-CYTOSOL | - | - | -
RXN-11274 | (-)-endo-fenchol: C10H18O => beta-fenchene: C12H20 | CCO-CYTOSOL | - | - | -
RXN-11276 | beta-fenchene: C12H20 + 2 oxygen: O2 => beta-fenchocamphorone: C11H18O + CO2: CO2 + H2O: H2O | CCO-CYTOSOL | - | - | -